Metabolic pathways - Rathayibacter sp. VKM Ac-2759 (part 2 of 3)
KEGG pathway rath01100
Organism: Rathayibacter sp. VKM Ac-2759 (Prokaryotes > Bacteria > Actinomycetota > Rathayibacter)
Derived from the reference map by orthology, which does not show that the pathway is active here.
Only part of this genome's gene assignments is listed here.

Pentose phosphate pathway (Pentose phosphate cycle) (module M00004, partly present):
Step 2: D-Glucono-1,5-lactone 6-phosphate <=> 6-Phospho-D-gluconate. D-Glucono-1,5-lactone 6-phosphate + H2O <=> 6-Phospho-D-gluconate (R02035, EC 3.1.1.31). Catalysed by 6-phosphogluconolactonase: pgl (GSU68_08505).
Step 3: 6-Phospho-D-gluconate <=> D-Ribulose 5-phosphate. 6-Phospho-D-gluconate + NADP+ <=> D-Ribulose 5-phosphate + CO2 + NADPH + H+ (R01528, EC 1.1.1.44). Catalysed by 6-phosphogluconate dehydrogenase: gnd (GSU68_00015), gndA (GSU68_05565). Alternatively: 6-Phospho-D-gluconate + NAD+ <=> D-Ribulose 5-phosphate + CO2 + NADH + H+ (R10221, EC 1.1.1.343). Catalysed by 6-phosphogluconate dehydrogenase: gnd, gndA.
Step 4: D-Ribulose 5-phosphate <=> D-Xylulose 5-phosphate. Reaction R01529 (rpe), as in step 4 of module M00007.
Step 5: From the product of step 3: D-Ribulose 5-phosphate <=> D-Ribose 5-phosphate. Reaction R01056 (GSU68_09480), as in step 5 of module M00007.
Step 6: D-Ribose 5-phosphate + D-Xylulose 5-phosphate <=> Sedoheptulose 7-phosphate + D-Glyceraldehyde 3-phosphate. Reaction R01641.
Step 7: Sedoheptulose 7-phosphate + D-Glyceraldehyde 3-phosphate <=> D-Erythrose 4-phosphate + D-Fructose 6-phosphate. Reaction R08575 (tal), as in step 2 of module M00007.
Step 8: D-Erythrose 4-phosphate + D-Xylulose 5-phosphate <=> D-Fructose 6-phosphate + D-Glyceraldehyde 3-phosphate. Reaction R01067.
Step 9: D-Fructose 6-phosphate <=> alpha-D-Glucose 6-phosphate. Reaction R13199.
Step 10: alpha-D-Glucose 6-phosphate <=> beta-D-Glucose 6-phosphate. Reaction R02739.

Menaquinone biosynthesis, chorismate (+ polyprenyl-PP) => menaquinol (module M00116, partly present):
Step 1: Chorismate <=> Isochorismate (R01717, EC 5.4.4.2). Catalysed by menaquinone-specific isochorismate synthase: GSU68_04060.
Step 2: Isochorismate <=> 2-Succinyl-5-enolpyruvyl-6-hydroxy-3-cyclohexene-1-carboxylate. Isochorismate + 2-Oxoglutarate <=> 2-Succinyl-5-enolpyruvyl-6-hydroxy-3-cyclohexene-1-carboxylate + CO2 (R08165, EC 2.2.1.9). Catalysed by 2-succinyl-5-enolpyruvyl-6-hydroxy-3-cyclohexene-1-carboxylate synthase: menD (GSU68_04055).
Step 3: 2-Succinyl-5-enolpyruvyl-6-hydroxy-3-cyclohexene-1-carboxylate <=> (1R,6R)-6-Hydroxy-2-succinylcyclohexa-2,4-diene-1-carboxylate. Reaction R08166.
Step 4: (1R,6R)-6-Hydroxy-2-succinylcyclohexa-2,4-diene-1-carboxylate <=> 2-Succinylbenzoate. Reaction R04031.
Step 5: 2-Succinylbenzoate <=> 2-Succinylbenzoyl-CoA. ATP + 2-Succinylbenzoate + CoA <=> AMP + Diphosphate + 2-Succinylbenzoyl-CoA (R04030, EC 6.2.1.26). Catalysed by o-succinylbenzoate---CoA ligase: GSU68_04035.
Step 6: 2-Succinylbenzoyl-CoA <=> 1,4-Dihydroxy-2-naphthoyl-CoA. 2-Succinylbenzoyl-CoA <=> 1,4-Dihydroxy-2-naphthoyl-CoA + H2O (R07263, EC 4.1.3.36). Catalysed by naphthoate synthase: GSU68_04030.
Step 7: 1,4-Dihydroxy-2-naphthoyl-CoA <=> 1,4-Dihydroxy-2-naphthoate. Reaction R07262.
Step 8: 1,4-Dihydroxy-2-naphthoate + all-trans-Polyprenyl diphosphate <=> Demethylmenaquinol. Reaction R10757.
Step 9: Demethylmenaquinol <=> Menaquinol. Demethylmenaquinol + S-Adenosyl-L-methionine <=> Menaquinol + S-Adenosyl-L-homocysteine (R09736, EC 2.1.1.163). Catalysed by demethylmenaquinone methyltransferase / 2-methoxy-6-polyprenyl-1,4-benzoquinol methylase: ubiE (GSU68_04065).

Trehalose biosynthesis, D-glucose-1P => trehalose (module M00565, partly present):
Step 1: D-Glucose 1-phosphate <=> ADP-glucose. ATP + D-Glucose 1-phosphate <=> Diphosphate + ADP-glucose (R00948, EC 2.7.7.27). Catalysed by glucose-1-phosphate adenylyltransferase: GSU68_08605.
Step 2: ADP-glucose <=> Amylose. Reaction R02421.
Step 3: Amylose <=> Starch (R02110, EC 2.4.1.18). Catalysed by 1,4-alpha-glucan branching enzyme: glgB (GSU68_09755).
Step 4: Starch <=> Maltodextrin. Starch + n H2O <=> (n+1) Maltodextrin (R11261, EC 3.2.1.68). Catalysed by isoamylase: glgX (GSU68_08680), glgX (GSU68_15240).
Step 5: Maltodextrin <=> 1-alpha-D-[(1->4)-alpha-D-Glucosyl](n-1)-alpha-D-glucopyranoside (R01824, EC 5.4.99.15). Catalysed by (1->4)-alpha-D-glucan 1-alpha-D-glucosylmutase: treY (GSU68_08685).
Step 6: 1-alpha-D-[(1->4)-alpha-D-Glucosyl](n-1)-alpha-D-glucopyranoside <=> alpha,alpha-Trehalose. 1-alpha-D-[(1->4)-alpha-D-Glucosyl](n-1)-alpha-D-glucopyranoside + H2O <=> alpha,alpha-Trehalose + Maltodextrin (R11256, EC 3.2.1.141). Catalysed by maltooligosyltrehalose trehalohydrolase: treZ (GSU68_08690).

Deoxyribonucleotide biosynthesis, ADP/GDP/CDP/UDP => dATP/dGTP/dCTP/dUTP (module M00053, partly present):
Step 1: ADP <=> dADP. dADP + Thioredoxin disulfide + H2O <=> Thioredoxin + ADP (R02017, EC 1.17.4.1). Catalysed by ribonucleoside-diphosphate reductase alpha chain: nrdE (GSU68_04690); ribonucleoside-diphosphate reductase beta chain: nrdF (GSU68_04695).
Step 2: dADP <=> dATP. Reaction R01137.
Step 3: New starting compound: GDP <=> dGDP. dGDP + Thioredoxin disulfide + H2O <=> GDP + Thioredoxin (R02019, EC 1.17.4.1). Catalysed by ribonucleoside-diphosphate reductase alpha chain: nrdE; ribonucleoside-diphosphate reductase beta chain: nrdF.
Step 4: dGDP <=> dGTP. Reaction R01857.
Step 5: New starting compound: CDP <=> dCDP. dCDP + Thioredoxin disulfide + H2O <=> Thioredoxin + CDP (R02024, EC 1.17.4.1). Catalysed by ribonucleoside-diphosphate reductase alpha chain: nrdE; ribonucleoside-diphosphate reductase beta chain: nrdF.
Step 6: dCDP <=> dCTP. Reaction R02326.
Step 7: New starting compound: UDP <=> dUDP. dUDP + Thioredoxin disulfide + H2O <=> Thioredoxin + UDP (R02018, EC 1.17.4.1). Catalysed by ribonucleoside-diphosphate reductase alpha chain: nrdE; ribonucleoside-diphosphate reductase beta chain: nrdF.
Step 8: dUDP <=> dUTP. Reaction R02331.

NAD biosynthesis, aspartate => quinolinate => NAD (module M00115, partly present):
Step 1: L-Aspartate <=> Iminoaspartate. L-Aspartate + Oxygen <=> Iminoaspartate + Hydrogen peroxide (R00481, EC 1.4.3.16). Catalysed by L-aspartate oxidase: nadB (GSU68_11600).
Step 2: Iminoaspartate <=> Quinolinate. Quinolinate + 2 H2O + Orthophosphate <=> Iminoaspartate + Glycerone phosphate (R04292, EC 2.5.1.72). Catalysed by quinolinate synthase: nadA (GSU68_11595).
Step 3: Quinolinate <=> Nicotinate D-ribonucleotide. Reaction R03348.
Step 4: Nicotinate D-ribonucleotide <=> Deamino-NAD+. Reaction R03005.
Step 5: Deamino-NAD+ <=> NAD+. ATP + Deamino-NAD+ + Ammonia <=> AMP + Diphosphate + NAD+ (R00189, EC 6.3.1.5). Catalysed by NAD+ synthase: nadE (GSU68_00630).

Methionine degradation (module M00035, partly present):
Step 1: L-Methionine <=> S-Adenosyl-L-methionine. Reaction R00177.
Step 2: S-Adenosyl-L-methionine <=> S-Adenosyl-L-homocysteine. S-Adenosyl-L-methionine + DNA cytosine <=> S-Adenosyl-L-homocysteine + 5-Methylcytosine in DNA (R04858, EC 2.1.1.37). Catalysed by DNA (cytosine-5)-methyltransferase 1: dcm (GSU68_19410).
Step 3: S-Adenosyl-L-homocysteine <=> L-Homocysteine. Reaction R00192.
Step 4: L-Serine + L-Homocysteine <=> L-Cystathionine. L-Serine + L-Homocysteine <=> L-Cystathionine + H2O (R01290, EC 4.2.1.22). Catalysed by cystathionine beta-synthase: GSU68_04605.

Further reactions:
- Acetyl-[acyl-carrier protein] + Malonyl-[acyl-carrier protein] <=> Acetoacetyl-[acp]. Acetyl-[acyl-carrier protein] + Malonyl-[acyl-carrier protein] <=> Acetoacetyl-[acp] + CO2 + Acyl-carrier protein (R04355, EC 2.3.1.179). Catalysed by 3-oxoacyl-[acyl-carrier-protein] synthase II: fabF (GSU68_10370).
- Butyryl-[acp] + Malonyl-[acyl-carrier protein] <=> 3-Oxohexanoyl-[acp]. Butyryl-[acp] + Malonyl-[acyl-carrier protein] <=> 3-Oxohexanoyl-[acp] + CO2 + Acyl-carrier protein (R04952, EC 2.3.1.179). Catalysed by 3-oxoacyl-[acyl-carrier-protein] synthase II: fabF.
- Hexanoyl-[acp] + Malonyl-[acyl-carrier protein] <=> 3-Oxooctanoyl-[acp]. Hexanoyl-[acp] + Malonyl-[acyl-carrier protein] <=> 3-Oxooctanoyl-[acp] + CO2 + Acyl-carrier protein (R04957, EC 2.3.1.179). Catalysed by 3-oxoacyl-[acyl-carrier-protein] synthase II: fabF.
- Octanoyl-[acp] + Malonyl-[acyl-carrier protein] <=> 3-Oxodecanoyl-[acp]. Octanoyl-[acp] + Malonyl-[acyl-carrier protein] <=> 3-Oxodecanoyl-[acp] + CO2 + Acyl-carrier protein (R04960, EC 2.3.1.179). Catalysed by 3-oxoacyl-[acyl-carrier-protein] synthase II: fabF.
- Decanoyl-[acp] + Malonyl-[acyl-carrier protein] <=> 3-Oxododecanoyl-[acp]. Decanoyl-[acp] + Malonyl-[acyl-carrier protein] <=> 3-Oxododecanoyl-[acp] + CO2 + Acyl-carrier protein (R04963, EC 2.3.1.179). Catalysed by 3-oxoacyl-[acyl-carrier-protein] synthase II: fabF.
- Dodecanoyl-[acyl-carrier protein] + Malonyl-[acyl-carrier protein] <=> 3-Oxotetradecanoyl-[acp]. Dodecanoyl-[acyl-carrier protein] + Malonyl-[acyl-carrier protein] <=> 3-Oxotetradecanoyl-[acp] + CO2 + Acyl-carrier protein (R04726, EC 2.3.1.179). Catalysed by 3-oxoacyl-[acyl-carrier-protein] synthase II: fabF.
- Tetradecanoyl-[acp] + Malonyl-[acyl-carrier protein] <=> 3-Oxohexadecanoyl-[acp]. Tetradecanoyl-[acp] + Malonyl-[acyl-carrier protein] <=> 3-Oxohexadecanoyl-[acp] + CO2 + Acyl-carrier protein (R04968, EC 2.3.1.179). Catalysed by 3-oxoacyl-[acyl-carrier-protein] synthase II: fabF.
- Acetyl-CoA <=> Malonyl-CoA. ATP + Acetyl-CoA + HCO3- <=> ADP + Orthophosphate + Malonyl-CoA (R00742, EC 6.4.1.2). Catalysed by acetyl-CoA carboxylase, biotin carboxylase subunit: GSU68_08940.
- Succinate <=> Fumarate. Quinone + Succinate <=> Hydroquinone + Fumarate (R02164, EC 1.3.5.1). Catalysed by succinate dehydrogenase iron-sulfur subunit: sdhB (GSU68_12415); succinate dehydrogenase cytochrome b subunit: sdhC (GSU68_12400).
- Malonyl-CoA <=> 3,5,7,9,11,13,15-Heptaoxo-hexadecanoyl-[acp]. 8 Malonyl-CoA + Acyl-carrier protein <=> 3,5,7,9,11,13,15-Heptaoxo-hexadecanoyl-[acp] + 8 CO2 + 8 CoA (R09258, EC 2.3.1.-). Catalysed by minimal PKS acyl carrier protein: GSU68_08945.
- 3,5,7,9,11,13,15-Heptaoxo-hexadecanoyl-[acp] <=> 7,9,12-Octaketide intermediate 1 (R09259). Catalysed by minimal PKS acyl carrier protein: GSU68_08945.
- Malonamoyl-[acyl-carrier protein] + Malonyl-CoA <=> 18-Carbamoyl-3,5,7,9,11,13,15,17-octaoxooctadecanoyl-[acp]. Malonamoyl-[acyl-carrier protein] + 8 Malonyl-CoA <=> 18-Carbamoyl-3,5,7,9,11,13,15,17-octaoxooctadecanoyl-[acp] + 8 CO2 + 8 CoA (R11516, EC 2.3.1.260). Catalysed by minimal PKS acyl carrier protein: GSU68_08945.
- Malonyl-CoA <=> 3,5,7,9,11,13,15,17,19-Nonaoxo-eicosanoyl-[acp]. 10 Malonyl-CoA + Acyl-carrier protein <=> 3,5,7,9,11,13,15,17,19-Nonaoxo-eicosanoyl-[acp] + 10 CO2 + 10 CoA (R06643, EC 2.3.1.235, 2.3.1.-). Catalysed by minimal PKS acyl carrier protein: GSU68_08945.
- Succinate <=> Succinyl-CoA. ATP + Succinate + CoA <=> ADP + Orthophosphate + Succinyl-CoA (R00405, EC 6.2.1.5). Catalysed by succinyl-CoA synthetase alpha subunit: sucD (GSU68_13310); succinyl-CoA synthetase beta subunit: sucC (GSU68_13315).
- 2-Oxoglutarate <=> L-Glutamate. L-Glutamate + NADP+ + H2O <=> 2-Oxoglutarate + Ammonia + NADPH + H+ (R00248, EC 1.4.1.13). Catalysed by glutamate synthase (NADPH) large chain: gltB (GSU68_08320); glutamate synthase (NADPH) small chain: gltD (GSU68_08325).
- 5'-Methylthioadenosine <=> 5-Methylthio-D-ribose. 5'-Methylthioadenosine + H2O <=> Adenine + 5-Methylthio-D-ribose (R01401, EC 3.2.2.9). Catalysed by adenosylhomocysteine nucleosidase: mtnN (GSU68_00230).
- Uroporphyrinogen III <=> Precorrin 2. 2 S-Adenosyl-L-methionine + Uroporphyrinogen III <=> 2 S-Adenosyl-L-homocysteine + Precorrin 2 (R03194, EC 2.1.1.107). Catalysed by uroporphyrin-III C-methyltransferase: cobA (GSU68_04660).
- Phosphoenolpyruvate <=> Pyruvate. ATP + Pyruvate <=> ADP + Phosphoenolpyruvate (R00200, EC 2.7.1.40). Catalysed by pyruvate kinase: pyk (GSU68_08330).
- 5-Aminopentanoate <=> 5-Oxopentanoate. 5-Aminopentanoate + 2-Oxoglutarate <=> 5-Oxopentanoate + L-Glutamate (R02274, EC 2.6.1.48). Catalysed by 4-aminobutyrate aminotransferase / (S)-3-amino-2-methylpropionate transaminase / 5-aminovalerate transaminase: gabT (GSU68_11110), gabT (GSU68_11125).
- Glutaryl-CoA <=> Crotonoyl-CoA. Glutaryl-CoA + Electron-transferring flavoprotein <=> Crotonoyl-CoA + Reduced electron-transferring flavoprotein + CO2 (R02488, EC 1.3.8.6). Catalysed by glutaryl-CoA dehydrogenase: GSU68_12115.
- D-Glycerate <=> 2-Phospho-D-glycerate. D-Glycerate + ATP <=> 2-Phospho-D-glycerate + ADP (R08572, EC 2.7.1.165). Catalysed by glycerate 2-kinase: GSU68_04675.
- 5-Aminolevulinate <=> Porphobilinogen. 2 5-Aminolevulinate <=> Porphobilinogen + 2 H2O (R00036, EC 4.2.1.24). Catalysed by porphobilinogen synthase: hemB (GSU68_14720).
- Porphobilinogen <=> Hydroxymethylbilane. 4 Porphobilinogen + H2O <=> Hydroxymethylbilane + 4 Ammonia (R00084, EC 2.5.1.61). Catalysed by hydroxymethylbilane synthase: hemC (GSU68_14735).
- Uroporphyrinogen III <=> Coproporphyrinogen III. Uroporphyrinogen III <=> Coproporphyrinogen III + 4 CO2 (R03197, EC 4.1.1.37). Catalysed by uroporphyrinogen decarboxylase: hemE (GSU68_14770).
- Malonyl-[acp] methyl ester <=> 3-Ketoglutaryl-[acp] methyl ester. Malonyl-[acp] methyl ester + Malonyl-[acyl-carrier protein] <=> 3-Ketoglutaryl-[acp] methyl ester + CO2 + Acyl-carrier protein (R10115, EC 2.3.1.179). Catalysed by 3-oxoacyl-[acyl-carrier-protein] synthase II: fabF.
- Glutaryl-[acp] methyl ester <=> 3-Ketopimeloyl-[acp] methyl ester. Glutaryl-[acp] methyl ester + Malonyl-[acyl-carrier protein] <=> 3-Ketopimeloyl-[acp] methyl ester + CO2 + Acyl-carrier protein (R10119, EC 2.3.1.179). Catalysed by 3-oxoacyl-[acyl-carrier-protein] synthase II: fabF.
- Guanosine <=> alpha-D-Ribose 1-phosphate. Guanosine + Orthophosphate <=> Guanine + alpha-D-Ribose 1-phosphate (R02147, EC 2.4.2.15). Catalysed by guanosine phosphorylase: GSU68_14675.
- GTP <=> 2,5-Diamino-6-(5-phospho-D-ribosylamino)pyrimidin-4(3H)-one. GTP + 4 H2O <=> Formate + 2,5-Diamino-6-(5-phospho-D-ribosylamino)pyrimidin-4(3H)-one + 2 Orthophosphate (R00425, EC 3.5.4.25). Catalysed by 3,4-dihydroxy 2-butanone 4-phosphate synthase / GTP cyclohydrolase II: ribA (GSU68_05185).
- 2,5-Diamino-6-(5-phospho-D-ribosylamino)pyrimidin-4(3H)-one <=> 5-Amino-6-(5'-phosphoribosylamino)uracil. 2,5-Diamino-6-(5-phospho-D-ribosylamino)pyrimidin-4(3H)-one + H2O <=> 5-Amino-6-(5'-phosphoribosylamino)uracil + Ammonia (R03459, EC 3.5.4.26). Catalysed by diaminohydroxyphosphoribosylaminopyrimidine deaminase / 5-amino-6-(5-phosphoribosylamino)uracil reductase: ribD (GSU68_05195).
- 5-Amino-6-(5'-phosphoribosylamino)uracil <=> 5-Amino-6-(5'-phospho-D-ribitylamino)uracil. 5-Amino-6-(5'-phospho-D-ribitylamino)uracil + NADP+ <=> 5-Amino-6-(5'-phosphoribosylamino)uracil + NADPH + H+ (R03458, EC 1.1.1.193). Catalysed by diaminohydroxyphosphoribosylaminopyrimidine deaminase / 5-amino-6-(5-phosphoribosylamino)uracil reductase: ribD.
- D-Ribulose 5-phosphate <=> L-3,4-Dihydroxybutan-2-one 4-phosphate. D-Ribulose 5-phosphate <=> L-3,4-Dihydroxybutan-2-one 4-phosphate + Formate (R07281, EC 4.1.99.12). Catalysed by 3,4-dihydroxy 2-butanone 4-phosphate synthase / GTP cyclohydrolase II: ribA.
- 4-Amino-5-hydroxymethyl-2-methylpyrimidine diphosphate + 2-(2-Carboxy-4-methylthiazol-5-yl)ethyl phosphate <=> Thiamin monophosphate. 4-Amino-5-hydroxymethyl-2-methylpyrimidine diphosphate + 2-(2-Carboxy-4-methylthiazol-5-yl)ethyl phosphate <=> Thiamin monophosphate + Diphosphate + CO2 (R10712, EC 2.5.1.3). Catalysed by thiamine-phosphate pyrophosphorylase: thiE; hydroxymethylpyrimidine kinase / phosphomethylpyrimidine kinase / thiamine-phosphate diphosphorylase: thiD.
- Thiamin monophosphate <=> Thiamin diphosphate. ATP + Thiamin monophosphate <=> ADP + Thiamin diphosphate (R00617, EC 2.7.4.16). Catalysed by thiamine-monophosphate kinase: thiL (GSU68_10835).
- 2-Methoxy-6-all-trans-polyprenyl-1,4-benzoquinol <=> 5-Methoxy-2-methyl-3-(all-trans-polyprenyl)benzene-1,4-diol. S-Adenosyl-L-methionine + 2-Methoxy-6-all-trans-polyprenyl-1,4-benzoquinol <=> S-Adenosyl-L-homocysteine + 5-Methoxy-2-methyl-3-(all-trans-polyprenyl)benzene-1,4-diol (R09737, EC 2.1.1.201). Catalysed by demethylmenaquinone methyltransferase / 2-methoxy-6-polyprenyl-1,4-benzoquinol methylase: ubiE.
- meso-2,6-Diaminoheptanedioate <=> L-Lysine. meso-2,6-Diaminoheptanedioate <=> L-Lysine + CO2 (R00451, EC 4.1.1.20). Catalysed by diaminopimelate decarboxylase: lysA (GSU68_11405).
- D-Xylulose <=> D-Xylulose 5-phosphate. ATP + D-Xylulose <=> ADP + D-Xylulose 5-phosphate (R01639, EC 2.7.1.17). Catalysed by xylulokinase: xylB (GSU68_04845).
- 2,3,4,5-Tetrahydrodipicolinate <=> N-Succinyl-2-L-amino-6-oxoheptanedioate. Succinyl-CoA + 2,3,4,5-Tetrahydrodipicolinate + H2O <=> CoA + N-Succinyl-2-L-amino-6-oxoheptanedioate (R04365, EC 2.3.1.117). Catalysed by 2,3,4,5-tetrahydropyridine-2,6-dicarboxylate N-succinyltransferase: dapD (GSU68_11495).
- L-Homoserine <=> O-Succinyl-L-homoserine. Succinyl-CoA + L-Homoserine <=> CoA + O-Succinyl-L-homoserine (R01777, EC 2.3.1.46). Catalysed by homoserine O-acetyltransferase/O-succinyltransferase: GSU68_11880.
- trans-Cinnamate <=> cis-3-(3-Carboxyethenyl)-3,5-cyclohexadiene-1,2-diol. trans-Cinnamate + Oxygen + NADH + H+ <=> cis-3-(3-Carboxyethenyl)-3,5-cyclohexadiene-1,2-diol + NAD+ (R06783, EC 1.14.12.19). Catalysed by 3-phenylpropionate/trans-cinnamate dioxygenase ferredoxin component: GSU68_08555.
- (3S)-3-Hydroxyadipyl-CoA <=> 3-Oxoadipyl-CoA. (3S)-3-Hydroxyadipyl-CoA + NAD+ <=> 3-Oxoadipyl-CoA + NADH + H+ (R06941, EC 1.1.1.157). Catalysed by 3-hydroxybutyryl-CoA dehydrogenase: GSU68_01455.
- (Z)-But-2-ene-1,2,3-tricarboxylate <=> (2S,3R)-3-Hydroxybutane-1,2,3-tricarboxylate. (2S,3R)-3-Hydroxybutane-1,2,3-tricarboxylate <=> (Z)-But-2-ene-1,2,3-tricarboxylate + H2O (R04425, EC 4.2.1.99). Catalysed by aconitate hydratase A / 2-methylisocitrate dehydratase: acnA.
- (2S,3R)-3-Hydroxybutane-1,2,3-tricarboxylate <=> Succinate. (2S,3R)-3-Hydroxybutane-1,2,3-tricarboxylate <=> Pyruvate + Succinate (R00409, EC 4.1.3.30). Catalysed by methylisocitrate lyase: prpB (GSU68_09500).
- Enzyme N6-(dihydrolipoyl)lysine <=> Enzyme N6-(lipoyl)lysine. Enzyme N6-(dihydrolipoyl)lysine + NAD+ <=> Enzyme N6-(lipoyl)lysine + NADH + H+ (R07618, EC 1.8.1.4). Catalysed by dihydrolipoyl dehydrogenase: lpdA.
- D-Fructose 6-phosphate <=> D-Mannose 6-phosphate. D-Mannose 6-phosphate <=> D-Fructose 6-phosphate (R00772, EC 5.3.1.8). Catalysed by mannose-6-phosphate isomerase: manA (GSU68_12110).
- Oxaloacetate <=> L-Aspartate. L-Aspartate + 2-Oxoglutarate <=> Oxaloacetate + L-Glutamate (R00355, EC 2.6.1.1). Catalysed by aspartate aminotransferase: GSU68_04255.
- N-Acetyl-L-glutamate <=> N-Acetyl-L-glutamate 5-phosphate. ATP + N-Acetyl-L-glutamate <=> ADP + N-Acetyl-L-glutamate 5-phosphate (R02649, EC 2.7.2.8). Catalysed by acetylglutamate kinase: argB (GSU68_06875).
- Anthraniloyl-CoA <=> 2-Methylquinolin-4-ol. Anthraniloyl-CoA + 2 Malonyl-CoA <=> 2-Methylquinolin-4-ol + 3 CO2 + 3 CoA (R12049, EC 2.3.1.-). Catalysed by acyl carrier protein: GSU68_10365.
- 3-Methyl-2-oxobutanoic acid <=> 2-Dehydropantoate. 5,10-Methylenetetrahydrofolate + 3-Methyl-2-oxobutanoic acid + H2O <=> Tetrahydrofolate + 2-Dehydropantoate (R01226, EC 2.1.2.11). Catalysed by 3-methyl-2-oxobutanoate hydroxymethyltransferase: panB (GSU68_09275).
- Pantetheine 4'-phosphate <=> Dephospho-CoA. ATP + Pantetheine 4'-phosphate <=> Diphosphate + Dephospho-CoA (R03035, EC 2.7.7.3). Catalysed by pantetheine-phosphate adenylyltransferase: coaD (GSU68_10805).
- 3-Dehydroquinate <=> 3-Dehydroshikimate. 3-Dehydroquinate <=> 3-Dehydroshikimate + H2O (R03084, EC 4.2.1.10). Catalysed by 3-dehydroquinate dehydratase II: aroQ (GSU68_12500).
- Shikimate 3-phosphate <=> 5-O-(1-Carboxyvinyl)-3-phosphoshikimate. Phosphoenolpyruvate + Shikimate 3-phosphate <=> Orthophosphate + 5-O-(1-Carboxyvinyl)-3-phosphoshikimate (R03460, EC 2.5.1.19). Catalysed by 3-phosphoshikimate 1-carboxyvinyltransferase: aroA (GSU68_11970).
- 5-O-(1-Carboxyvinyl)-3-phosphoshikimate <=> Chorismate. 5-O-(1-Carboxyvinyl)-3-phosphoshikimate <=> Chorismate + Orthophosphate (R01714, EC 4.2.3.5). Catalysed by chorismate synthase: aroC (GSU68_08155).
- 2-Oxo-3-hydroxy-4-phosphobutanoate <=> O-Phospho-4-hydroxy-L-threonine. O-Phospho-4-hydroxy-L-threonine + 2-Oxoglutarate <=> 2-Oxo-3-hydroxy-4-phosphobutanoate + L-Glutamate (R05085, EC 2.6.1.52). Catalysed by phosphoserine aminotransferase: GSU68_12890.
- 2-Dehydro-3-deoxy-6-phospho-D-gluconate <=> D-Glyceraldehyde 3-phosphate + Pyruvate (R05605, EC 4.1.2.14). Catalysed by 2-dehydro-3-deoxyphosphogluconate aldolase / (4S)-4-hydroxy-2-oxoglutarate aldolase: eda (GSU68_15650).
- Thiamin monophosphate <=> Thiamine. Thiamin monophosphate + H2O <=> Thiamine + Orthophosphate (R02135, EC 3.1.3.1, 3.1.3.100). Catalysed by alkaline phosphatase: phoA; ribosome biogenesis GTPase / thiamine phosphate phosphatase: rsgA (GSU68_11975).
- 5,6-Dihydrouracil <=> 3-Ureidopropionate. 5,6-Dihydrouracil + H2O <=> 3-Ureidopropionate (R02269, EC 3.5.2.2). Catalysed by dihydropyrimidinase: hydA (GSU68_10285).
- (R)-5,6-Dihydrothymine <=> (R)-3-Ureidoisobutyrate. (R)-5,6-Dihydrothymine + H2O <=> (R)-3-Ureidoisobutyrate (R03055, EC 3.5.2.2). Catalysed by dihydropyrimidinase: hydA.
- Orotidine 5'-phosphate <=> UMP. Orotidine 5'-phosphate <=> UMP + CO2 (R00965, EC 4.1.1.23). Catalysed by orotidine-5'-phosphate decarboxylase: pyrF (GSU68_08225).
- 5-Amino-6-(1-D-ribitylamino)uracil <=> 5-Amino-5-(4-hydroxybenzyl)-6-(D-ribitylimino)-5,6-dihydrouracil. 5-Amino-6-(1-D-ribitylamino)uracil + L-Tyrosine + S-Adenosyl-L-methionine <=> 5-Amino-5-(4-hydroxybenzyl)-6-(D-ribitylimino)-5,6-dihydrouracil + Iminoglycine + L-Methionine + 5'-Deoxyadenosine (R12161, EC 2.5.1.147). Catalysed by FO synthase: cofG (GSU68_12730).
- 5-Amino-5-(4-hydroxybenzyl)-6-(D-ribitylimino)-5,6-dihydrouracil <=> 7,8-Didemethyl-8-hydroxy-5-deazariboflavin. 5-Amino-5-(4-hydroxybenzyl)-6-(D-ribitylimino)-5,6-dihydrouracil + S-Adenosyl-L-methionine <=> 7,8-Didemethyl-8-hydroxy-5-deazariboflavin + Ammonia + L-Methionine + 5'-Deoxyadenosine (R12162, EC 4.3.1.32). Catalysed by FO synthase: cofG.
- (2S)-2-Phospholactate <=> (2S)-Lactyl-2-diphospho-5'-guanosine. (2S)-2-Phospholactate + GTP <=> (2S)-Lactyl-2-diphospho-5'-guanosine + Diphosphate (R09397, EC 2.7.7.68). Catalysed by 2-phospho-L-lactate/phosphoenolpyruvate guanylyltransferase: cofC (GSU68_10795).
- Coenzyme F420-0 <=> Coenzyme F420-1. Coenzyme F420-0 + GTP + L-Glutamate <=> Coenzyme F420-1 + GDP + Orthophosphate (R09399, EC 6.3.2.31). Catalysed by dehydro coenzyme F420 reductase / coenzyme F420-0:L-glutamate ligase / coenzyme F420-1:gamma-L-glutamate ligase: cofE (GSU68_10800).
- Coenzyme F420-1 <=> Coenzyme F420. Coenzyme F420-1 + GTP + L-Glutamate <=> Coenzyme F420 + GDP + Orthophosphate (R09400, EC 6.3.2.34). Catalysed by dehydro coenzyme F420 reductase / coenzyme F420-0:L-glutamate ligase / coenzyme F420-1:gamma-L-glutamate ligase: cofE.
- Urate <=> 5-Hydroxyisourate. Urate + Oxygen + H2O <=> 5-Hydroxyisourate + Hydrogen peroxide (R02106, EC 1.7.3.3). Catalysed by urate oxidase: pucL (GSU68_10170).
- 5-Hydroxyisourate <=> 5-Hydroxy-2-oxo-4-ureido-2,5-dihydro-1H-imidazole-5-carboxylate. 5-Hydroxyisourate + H2O <=> 5-Hydroxy-2-oxo-4-ureido-2,5-dihydro-1H-imidazole-5-carboxylate (R06601, EC 3.5.2.17). Catalysed by 5-hydroxyisourate hydrolase: uraH (GSU68_10190).
- (S)-Allantoin <=> Allantoate. (S)-Allantoin + H2O <=> Allantoate (R02425, EC 3.5.2.5). Catalysed by allantoinase: allB (GSU68_10165).
- S-Adenosyl-L-homocysteine <=> S-Ribosyl-L-homocysteine. S-Adenosyl-L-homocysteine + H2O <=> S-Ribosyl-L-homocysteine + Adenine (R00194, EC 3.2.2.9). Catalysed by adenosylhomocysteine nucleosidase: mtnN.
- 1-(2-Carboxyphenylamino)-1-deoxy-D-ribulose 5-phosphate <=> Indoleglycerol phosphate. 1-(2-Carboxyphenylamino)-1-deoxy-D-ribulose 5-phosphate <=> Indoleglycerol phosphate + CO2 + H2O (R03508, EC 4.1.1.48). Catalysed by indole-3-glycerol phosphate synthase: trpC (GSU68_08300).
- D-glycero-beta-D-manno-Heptose 7-phosphate <=> D-glycero-beta-D-manno-Heptose 1,7-bisphosphate. ATP + D-glycero-beta-D-manno-Heptose 7-phosphate <=> ADP + D-glycero-beta-D-manno-Heptose 1,7-bisphosphate (R05646, EC 2.7.1.167). Catalysed by D-beta-D-heptose 7-phosphate kinase / D-beta-D-heptose 1-phosphate adenosyltransferase: rfaE2 (GSU68_06260), GSU68_06295.
- D-glycero-beta-D-manno-Heptose 1-phosphate <=> ADP-D-glycero-beta-D-manno-heptose. ATP + D-glycero-beta-D-manno-Heptose 1-phosphate <=> Diphosphate + ADP-D-glycero-beta-D-manno-heptose (R05644, EC 2.7.7.70). Catalysed by D-beta-D-heptose 7-phosphate kinase / D-beta-D-heptose 1-phosphate adenosyltransferase: rfaE2, GSU68_06295.
- L-Tyrosine <=> 3-(4-Hydroxyphenyl)pyruvate. L-Tyrosine + 2-Oxoglutarate <=> 3-(4-Hydroxyphenyl)pyruvate + L-Glutamate (R00734, EC 2.6.1.1). Catalysed by aspartate aminotransferase: GSU68_04255.
- 3-Oxopropanoate <=> Acetyl-CoA. 3-Oxopropanoate + CoA + NAD+ <=> Acetyl-CoA + CO2 + NADH + H+ (R00705, EC 1.2.1.18, 1.2.1.27). Catalysed by malonate-semialdehyde dehydrogenase (acetylating) / methylmalonate-semialdehyde dehydrogenase: mmsA (GSU68_14300).
- 3-Oxopropanoate <=> Acetyl-CoA. 3-Oxopropanoate + CoA + NADP+ <=> Acetyl-CoA + CO2 + NADPH + H+ (R00706, EC 1.2.1.18). Catalysed by malonate-semialdehyde dehydrogenase (acetylating) / methylmalonate-semialdehyde dehydrogenase: mmsA.
- L-Ribulose 5-phosphate <=> D-Xylulose 5-phosphate (R05850, EC 5.1.3.4). Catalysed by L-ribulose-5-phosphate 4-epimerase: GSU68_02295.
- GTP <=> (8S)-3',8-Cyclo-7,8-dihydroguanosine 5'-triphosphate. GTP + S-Adenosyl-L-methionine + Reduced acceptor <=> (8S)-3',8-Cyclo-7,8-dihydroguanosine 5'-triphosphate + 5'-Deoxyadenosine + L-Methionine + Acceptor (R09394, EC 4.1.99.22). Catalysed by GTP 3',8-cyclase: moaA (GSU68_10125).
- (8S)-3',8-Cyclo-7,8-dihydroguanosine 5'-triphosphate <=> Precursor Z. (8S)-3',8-Cyclo-7,8-dihydroguanosine 5'-triphosphate + H2O <=> Precursor Z + Diphosphate (R11372, EC 4.6.1.17). Catalysed by cyclic pyranopterin monophosphate synthase: moaC (GSU68_10135).
- L-Serine <=> Pyruvate. L-Serine <=> Pyruvate + Ammonia (R00220, EC 4.3.1.17). Catalysed by L-serine dehydratase: GSU68_05445.
- L-Glutamate <=> L-Glutamyl 5-phosphate. ATP + L-Glutamate <=> ADP + L-Glutamyl 5-phosphate (R00239, EC 2.7.2.11). Catalysed by glutamate 5-kinase: proB (GSU68_08720).
- (R)-2-Methylmalate <=> 2-Methylmaleate. (R)-2-Methylmalate <=> 2-Methylmaleate + H2O (R03896, EC 4.2.1.35). Catalysed by 3-isopropylmalate/(R)-2-methylmalate dehydratase large subunit: leuC; 3-isopropylmalate/(R)-2-methylmalate dehydratase small subunit: leuD.
- 2-Methylmaleate <=> D-erythro-3-Methylmalate. 2-Methylmaleate + H2O <=> D-erythro-3-Methylmalate (R03898, EC 4.2.1.35). Catalysed by 3-isopropylmalate/(R)-2-methylmalate dehydratase large subunit: leuC; 3-isopropylmalate/(R)-2-methylmalate dehydratase small subunit: leuD.
- L-Ornithine <=> L-Glutamate 5-semialdehyde. L-Ornithine + 2-Oxoglutarate <=> L-Glutamate 5-semialdehyde + L-Glutamate (R00667, EC 2.6.1.13). Catalysed by ornithine--oxo-acid transaminase: rocD (GSU68_01635).
- Prephenate <=> Phenylpyruvate. Prephenate <=> Phenylpyruvate + H2O + CO2 (R01373, EC 4.2.1.51). Catalysed by prephenate dehydratase: pheA (GSU68_14000).
- Phenylpyruvate <=> L-Phenylalanine. L-Phenylalanine + 2-Oxoglutarate <=> Phenylpyruvate + L-Glutamate (R00694, EC 2.6.1.1). Catalysed by aspartate aminotransferase: GSU68_04255.
- 4-Aminobutanoate <=> Succinate semialdehyde. 4-Aminobutanoate + 2-Oxoglutarate <=> Succinate semialdehyde + L-Glutamate (R01648, EC 2.6.1.19). Catalysed by 4-aminobutyrate aminotransferase / (S)-3-amino-2-methylpropionate transaminase / 5-aminovalerate transaminase: gabT.
- L-Arogenate <=> L-Phenylalanine. L-Arogenate <=> L-Phenylalanine + H2O + CO2 (R00691, EC 4.2.1.51). Catalysed by prephenate dehydratase: pheA.
- Nitrite <=> Ammonia. Ammonia + 3 NAD+ + 2 H2O <=> Nitrite + 3 NADH + 3 H+ (R00787, EC 1.7.1.15). Catalysed by nitrite reductase (NADH) large subunit: nirB (GSU68_04655).
- Starch <=> D-Glucose 1-phosphate. Starch + Orthophosphate <=> Amylose + D-Glucose 1-phosphate (R02111, EC 2.4.1.1). Catalysed by glycogen phosphorylase: glgP (GSU68_09720); glycogen debranching enzyme: glgX (GSU68_09710).
- Hexadecanoic acid <=> Palmitoyl-CoA. ATP + Hexadecanoic acid + CoA <=> AMP + Palmitoyl-CoA + Diphosphate (R01280, EC 6.2.1.3). Catalysed by long-chain-fatty-acid---CoA ligase: GSU68_07705.
- D-Ribose 5-phosphate + D-Glyceraldehyde 3-phosphate + L-Glutamine <=> Pyridoxal phosphate. D-Ribose 5-phosphate + D-Glyceraldehyde 3-phosphate + L-Glutamine <=> Pyridoxal phosphate + L-Glutamate + 3 H2O + Orthophosphate (R10089, EC 4.3.3.6). Catalysed by pyridoxal 5'-phosphate synthase pdxS subunit: pdxS (GSU68_08040); pyridoxal 5'-phosphate synthase pdxT subunit: pdxT (GSU68_08045).
